Path2Models BMID000000141131: Pentose phosphate pathway
Organism: Mahella australiensis (strain DSM 15567 / CIP 107919 / 50-1 BON)
26 reactions and 55 genes.
The model assigns no subsystems; reactions are grouped by the KEGG pathway of their KEGG reaction, so a group may be only a fragment of its pathway. Arrows are two-way because the pipeline did not curate directions.

reaction | equation | compartment | EC | gene rule | PMID
MNXR2184_i: D-fructose-1,6-bisphosphate D-glyceraldehyde-3-phosphate-lyase (glycerone-phosphate-forming) | D-fructofuranose 1,6-bisphosphate(4-) <=> D-glyceraldehyde 3-phosphate + glycerone phosphate | intracellular | 4.1.2.13 | Mahau_0254 or Mahau_0823 or Mahau_1377 or MetaCyc_GH33_256_MONOMER or MetaCyc_GH33_1715_MONOMER | -
MNXR1488_i: 2-dehydro-3-deoxy-D-gluconate-6-phosphate D-glyceraldehyde-3-phosphate-lyase | pyruvate + D-glyceraldehyde 3-phosphate <=> 2-dehydro-3-deoxy-6-phosphonato-D-gluconate(3-) | intracellular | 4.1.2.-, 4.1.2.14 | Mahau_1145 or Mahau_2119 or MetaCyc_GH33_2167_MONOMER or MetaCyc_GH33_1180_MONOMER | -
MNXR1485_i: ATP:2-dehydro-3-deoxy-D-gluconate 6-phosphotransferase | H(+) + 2-dehydro-3-deoxy-6-phosphonato-D-gluconate(3-) + ADP <=> ATP + 2-dehydro-3-deoxy-D-gluconate | intracellular | 2.7.1.45 | Mahau_0151 or MetaCyc_GH33_153_MONOMER | -
MNXR1874_i: 6-Phospho-D-gluconate hydro-lyase(2-dehydro-3-deoxy-6-phospho-D-gluconate-forming) | H2O + 2-dehydro-3-deoxy-6-phosphonato-D-gluconate(3-) <=> 6-phosphonatooxy-D-gluconate | intracellular | 4.2.1.12 | MetaCyc_GH33_215_MONOMER | -
MNXR4190_i: 6-Phospho-D-glucono-1,5-lactone lactonohydrolase | H2O + 6-O-phosphono-D-glucono-1,5-lactone <=> H(+) + 6-phosphonatooxy-D-gluconate | intracellular | 3.1.1.31 | MetaCyc_GH33_2105_MONOMER | -
MNXR2793_i: 6-phospho-D-gluconate:NADP+ 2-oxidoreductase (decarboxylating) | CO(2) + D-ribulose 5-phosphate(2-) + NADPH <=> 6-phosphonatooxy-D-gluconate + NADP(+) | intracellular | 1.1.1.-, 1.1.1.44 | - | -
MNXR2456_i: D-glucose-6-phosphate:NADP+ 1-oxidoreductase | H(+) + 6-O-phosphono-D-glucono-1,5-lactone + NADPH <=> NADP(+) + beta-D-glucose 6-phosphate(2-) | intracellular | 1.1.1.49 | - | -
MNXR6501_i: alpha-D-Glucose 6-phosphate ketol-isomerase | alpha-D-glucose 6-phosphate(2-) <=> beta-D-glucose 6-phosphate(2-) | intracellular | 5.1.3.15, 5.3.1.9 | Mahau_1672 or Mahau_1836 | -
MNXR6884_i: D-gluconate:NADP+ 2-oxidoreductase | H(+) + 2-dehydro-D-gluconate + NADPH <=> D-gluconate + NADP(+) | intracellular | 1.1.1.215 | MetaCyc_GH33_1413_MONOMER | -
MNXR1794_i: 2-deoxy-D-ribose-5-phosphate acetaldehyde-lyase (D-glyceraldehyde-3-phosphate-forming) | D-glyceraldehyde 3-phosphate + acetaldehyde <=> 2-deoxy-D-ribofuranose 5-phosphate(2-) | intracellular | 4.1.2.4 | Mahau_1805 or MetaCyc_GH33_1851_MONOMER | -
MNXR34453_i: R02750 | H(+) + 2-deoxy-D-ribofuranose 5-phosphate(2-) + ADP <=> ATP + Deoxyribose | intracellular | 2.7.1.15 | Mahau_2717 | -
MNXR4396_i: 2-deoxy-D-ribose 1-phosphate 1,5-phosphomutase | 2-deoxy-alpha-D-ribose 1-phosphate(2-) <=> 2-deoxy-D-ribofuranose 5-phosphate(2-) | intracellular | 5.4.2.7 | Mahau_1452 or MetaCyc_GH33_1490_MONOMER | -
MNXR56324_i: Sedoheptulose-7-phosphate:D-glyceraldehyde-3-phosphate glycolaldehyde transferase | sedoheptulose 7-phosphate(2-) + D-glyceraldehyde 3-phosphate <=> D-xylulose 5-phosphate(2-) + D-ribose 5-phosphate | intracellular | 2.2.1.1 | Mahau_0475 or Mahau_0476 or Mahau_1723 or Mahau_1724 or Mahau_2591 or Mahau_2592 or MetaCyc_GH33_489_MONOMER or MetaCyc_GH33_490_MONOMER or MetaCyc_GH33_1766_MONOMER or MetaCyc_GH33_1767_MONOMER or MetaCyc_GH33_2646_MONOMER or MetaCyc_GH33_2647_MONOMER | -
MNXR55861_i: ATP:D-ribose-5-phosphate diphosphotransferase | H(+) + AMP + 5-phosphoribosyl diphosphate <=> ATP + D-ribose 5-phosphate | intracellular | 2.7.6.1 | Mahau_1011 or Mahau_2511 or MetaCyc_GH33_2566_MONOMER or MetaCyc_GH33_1045_MONOMER | -
MNXR55844_i: D-Ribose 1,5-phosphomutase | alpha-D-ribose 1-phosphate(2-) <=> D-ribose 5-phosphate | intracellular | 5.4.2.2, 5.4.2.7 | Mahau_1452 or Mahau_1369 or MetaCyc_GH33_1490_MONOMER | -
MNXR57089_i: ATP:D-ribose 5-phosphotransferase | H(+) + ADP + D-ribose 5-phosphate <=> ATP + beta-D-ribose | intracellular | 2.7.1.15 | Mahau_2717 | -
MNXR55894_i: D-ribose-5-phosphate aldose-ketose-isomerase | D-ribulose 5-phosphate(2-) <=> D-ribose 5-phosphate | intracellular | 5.3.1.20, 5.3.1.6 | Mahau_0249 or Mahau_1766 or MetaCyc_GH33_251_MONOMER or MetaCyc_GH33_1812_MONOMER | -
MNXR4653_i: D-Ribulose-5-phosphate 3-epimerase | D-xylulose 5-phosphate(2-) <=> D-ribulose 5-phosphate(2-) | intracellular | 5.1.3.1 | Mahau_0991 or Mahau_1767 or MetaCyc_GH33_1025_MONOMER or MetaCyc_GH33_1813_MONOMER | -
MNXR35646_i: D-Fructose 6-phosphate:D-glyceraldehyde-3-phosphate glycolaldehyde transferase | D-xylulose 5-phosphate(2-) + D-erythrose 4-phosphate(2-) <=> D-glyceraldehyde 3-phosphate + beta-D-fructofuranose 6-phosphate(2-) | intracellular | 2.2.1.1 | Mahau_0475 or Mahau_0476 or Mahau_1723 or Mahau_1724 or Mahau_2591 or Mahau_2592 or MetaCyc_GH33_489_MONOMER or MetaCyc_GH33_490_MONOMER or MetaCyc_GH33_1766_MONOMER or MetaCyc_GH33_1767_MONOMER or MetaCyc_GH33_2646_MONOMER or MetaCyc_GH33_2647_MONOMER | -
MNXR35645_i: sedoheptulose-7-phosphate:D-glyceraldehyde-3-phosphate glyceronetransferase | D-erythrose 4-phosphate(2-) + beta-D-fructofuranose 6-phosphate(2-) <=> sedoheptulose 7-phosphate(2-) + D-glyceraldehyde 3-phosphate | intracellular | 2.2.1.2 | Mahau_0255 or Mahau_2738 or MetaCyc_GH33_257_MONOMER or MetaCyc_GH33_2794_MONOMER | -
MNXR5894_i: D-Xylulose 5-phosphate D-glyceraldehyde-3-phosphate-lyase (adding phosphate; acetyl-phosphate-forming) | H2O + acetyl phosphate(2-) + D-glyceraldehyde 3-phosphate <=> D-xylulose 5-phosphate(2-) + phosphate | intracellular | 4.1.2.22, 4.1.2.9 | - | -
MNXR39694_i: ATP:D-fructose-6-phosphate 1-phosphotransferase | H(+) + D-fructofuranose 1,6-bisphosphate(4-) + ADP <=> ATP + beta-D-fructofuranose 6-phosphate(2-) | intracellular | 2.7.1.11 | Mahau_1865 or Mahau_2254 or MetaCyc_GH33_1911_MONOMER or MetaCyc_GH33_2304_MONOMER | -
MNXR35757_i: alpha-D-Glucose 6-phosphate ketol-isomerase | beta-D-fructofuranose 6-phosphate(2-) <=> alpha-D-glucose 6-phosphate(2-) | intracellular | 5.3.1.9 | Mahau_1672 or Mahau_1836 | -
MNXR39683_i: D-Fructose-1,6-bisphosphate 1-phosphohydrolase | H2O + D-fructofuranose 1,6-bisphosphate(4-) <=> beta-D-fructofuranose 6-phosphate(2-) + phosphate | intracellular | 3.1.3.11 | Mahau_1865 or Mahau_2254 | -
MNXR39702_i: ADP:D-fructose-6-phosphate 1-phosphotransferase | H(+) + AMP + D-fructofuranose 1,6-bisphosphate(4-) <=> ADP + beta-D-fructofuranose 6-phosphate(2-) | intracellular | 2.7.1.146 | Mahau_1865 or Mahau_2254 | -
MNXR2757_i: ATP:(R)-glycerate 2-phosphotransferase | H(+) + 2-phospho-D-glycerate + ADP <=> D-glycerate + ATP | intracellular | 2.7.1.165, 2.7.1.31 | MetaCyc_GH33_409_MONOMER | -